De Novo Triacylglycerol Biosynthesis TG(18:0/20:3(8Z,11Z,14Z)/20:3(5Z,8Z,11Z)) (SMP0033001, PW033903)

Organism: Homo sapiens
Category: Metabolic

Description
A triglyceride (TG, triacylglycerol, TAG, or triacylglyceride) is an ester derived from glycerol and three fatty acids. Triglycerides are the main constituents of body fat in humans and other animals, as well as vegetable fat. They are also present in the blood to enable the bidirectional transference of adipose fat and blood glucose from the liver, and are a major component of human skin oils. (Wikipedia) De novo biosynthesis of triglycerides is also known as the phosphatidic acid pathway, and it is mainly associated with the liver and adipose tissue. All membrane-localized enzymes are coloured dark green in the image. First, dihydroxyacetone phosphate (or glycerone phosphate) from glycolysis is used by the cytosolic enzyme glycerol-3-phosphate dehydrogenase [NAD(+)] to synthesize sn-glycerol 3-phosphate. Second, the mitochondrial outer membrane enzyme glycerol-3-phosphate acyltransferase esterifies an acyl-group to the sn-1 position of sn-glycerol 3-phosphate to form 1-acyl-sn-glycerol 3-phosphate (lysophosphatidic acid or LPA). The next three steps are localized to the endoplasmic reticulum membrane. The enzyme 1-acyl-sn-glycerol-3-phosphate acyltransferase converts LPA into phosphatidic acid (1,2-diacyl-sn-glycerol 3-phosphate) by esterifying an acyl-group to the sn-2 position of the glycerol backbone. Next, magnesium-dependent phosphatidate phosphatase catalyzes the conversion of phosphatidic acid into diacylglycerol. Last, the enzyme diacylglycerol O-acyltransferase synthesizes triacylglycerol from diacylglycerol and a fatty acyl-CoA.

Reactions and transport
1. NADH + Dihydroxyacetone phosphate + Hydrogen Ion => NAD + Glycerol 3-phosphate; catalyst: Glycerol-3-phosphate dehydrogenase [NAD(+)], cytoplasmic (GPD1)
2. Stearoyl-CoA + Glycerol 3-phosphate => Coenzyme A + LPA(18:0/0:0); catalyst: Glycerol-3-phosphate acyltransferase 1, mitochondrial (GPAM)
3. LPA(18:0/0:0) + Dihomo-gamma-Linolenoyl-CoA => Coenzyme A + PA(18:0/20:3(8Z,11Z,14Z)); catalyst: 1-acyl-sn-glycerol-3-phosphate acyltransferase alpha (AGPAT1)
4. Water + PA(18:0/20:3(8Z,11Z,14Z)) => DG(18:0/20:3(8Z,11Z,14Z)/0:0) + Phosphate; catalyst: Phosphatidate phosphatase LPIN1 (LPIN1)
5. DG(18:0/20:3(8Z,11Z,14Z)/0:0) + Meadoyl-CoA => Coenzyme A + TG(18:0/20:3(8Z,11Z,14Z)/20:3(5Z,8Z,11Z)); catalyst: Diacylglycerol O-acyltransferase 1 (DGAT1)

Linked pathways
Glycolysis via Dihydroxyacetone phosphate

Proteins
Glycerol-3-phosphate acyltransferase 1, mitochondrial (GPAM, Q9HCL2); Glycerol-3-phosphate dehydrogenase [NAD(+)], cytoplasmic (GPD1, P21695); 1-acyl-sn-glycerol-3-phosphate acyltransferase alpha (AGPAT1, Q99943); Diacylglycerol O-acyltransferase 1 (DGAT1, O75907); Phosphatidate phosphatase LPIN1 (LPIN1, Q14693)

Metabolites
Coenzyme A; DG(18:0/20:3(8Z,11Z,14Z)/0:0); Dihomo-gamma-Linolenoyl-CoA; Dihydroxyacetone phosphate; Glycerol 3-phosphate; Hydrogen Ion; LPA(18:0/0:0); Meadoyl-CoA; NAD; NADH; PA(18:0/20:3(8Z,11Z,14Z)); Phosphate; Stearoyl-CoA; TG(18:0/20:3(8Z,11Z,14Z)/20:3(5Z,8Z,11Z)); Water

References
PMID 18238778, PMID 21873652, PMID 16214399, PMID 8944226, PMID 24549054, PMID 7772607, PMID 14702039, PMID 17974005